Cofactor and Prosthetic Group Biosynthesis in Caecibacter massiliensis Marseille P2974
Subsystem of EMBL GEMs Caecibacter massiliensis Marseille P2974, a genome-scale metabolic model of Caecibacter massiliensis Marseille P2974. It holds 101 reactions and 78 genes.
The model file names no subsystems; reactions are grouped by the subsystem or pathway that their identifiers have in BiGG, VMH, KEGG or MetaCyc, so a group may be only a fragment of its pathway.

1. 4-aminobenzoate synthase, EC 4.1.3.38
   4-amino-4-deoxychorismate => 4-Aminobenzoate + H+ + Pyruvate  (cytosol)
   Genes: WP_083237027.1

2. Dihydropteroate synthase, EC 2.5.1.15
   4-Aminobenzoate + 6-hydroxymethyl-dihydropterin pyrophosphate => Dihydropteroate + Diphosphate  (cytosol)
   Genes: WP_075582305.1

3. Dihydrofolate synthase, EC 6.3.2.17
   ATP + Dihydropteroate + L-Glutamate => ADP + 7,8-Dihydrofolate + H+ + Phosphate  (cytosol)

4. Dihydrofolate reductase, EC 1.5.1.3
   7,8-Dihydrofolate + H+ + NADPH <=> NADP+ + 5,6,7,8-Tetrahydrofolate  (cytosol)
   Genes: WP_059075769.1

5. 1-deoxy-D-xylulose 5-phosphate synthase, EC 2.2.1.7
   Glyceraldehyde 3-phosphate + H+ + Pyruvate => CO2 + 1-deoxy-D-xylulose 5-phosphate  (cytosol)

6. 1-deoxy-D-xylulose reductoisomerase, EC 1.1.1.267
   1-deoxy-D-xylulose 5-phosphate + H+ + NADPH => 2-C-methyl-D-erythritol 4-phosphate + NADP+  (cytosol)
   Genes: WP_075582234.1

7. 2-C-methyl-D-erythritol 4-phosphate cytidylyltransferase, EC 2.7.7.60
   2-C-methyl-D-erythritol 4-phosphate + CTP + H+ => 4-(cytidine 5'-diphospho)-2-C-methyl-D-erythritol + Diphosphate  (cytosol)
   Genes: WP_075581301.1 or WP_075582345.1

8. 4-(cytidine 5'-diphospho)-2-C-methyl-D-erythritol kinase, EC 2.7.1.148
   4-(cytidine 5'-diphospho)-2-C-methyl-D-erythritol + ATP => 2-phospho-4-(cytidine 5'-diphospho)-2-C-methyl-D-erythritol + ADP + H+  (cytosol)
   Genes: WP_075581998.1

9. 2-C-methyl-D-erythritol 2,4-cyclodiphosphate synthase, EC 4.6.1.12
   2-phospho-4-(cytidine 5'-diphospho)-2-C-methyl-D-erythritol => 2-C-methyl-D-erythritol 2,4-cyclodiphosphate + CMP  (cytosol)
   Genes: WP_075581301.1

10. 2C-methyl-D-erythritol 2,4 cyclodiphosphate dehydratase
   2-C-methyl-D-erythritol 2,4-cyclodiphosphate + NADH => 1-hydroxy-2-methyl-2-(E)-butenyl 4-diphosphate + H2O + NAD+  (cytosol)
   Genes: WP_075582408.1

11. 1-hydroxy-2-methyl-2-(E)-butenyl 4-diphosphate reductase (dmpp), EC 1.17.1.2
   H+ + 1-hydroxy-2-methyl-2-(E)-butenyl 4-diphosphate + NADH => Dimethylallyl diphosphate + H2O + NAD+  (cytosol)
   Genes: WP_075581450.1

12. Dimethylallyltranstransferase, EC 2.5.1.1
   Dimethylallyl diphosphate + Isopentenyl diphosphate => Geranyl diphosphate + Diphosphate  (cytosol)
   Genes: WP_075581131.1

13. Geranyltranstransferase, EC 2.5.1.10
   Geranyl diphosphate + Isopentenyl diphosphate => Farnesyl diphosphate + Diphosphate  (cytosol)
   Genes: WP_075581131.1

14. Octaprenyl pyrophosphate synthase, EC 2.5.1.90
   Farnesyl diphosphate + 5 Isopentenyl diphosphate => All-trans-Octaprenyl diphosphate + 5 Diphosphate  (cytosol)

15. 1,4-dihydroxy-2-naphthoate octaprenyltransferase
   1,4-Dihydroxy-2-naphthoate + All-trans-Octaprenyl diphosphate => 2-Demethylmenaquinone 8 + CO2 + H+ + Diphosphate  (cytosol)

16. S-adenosylmethione:2-demethylmenaquinone methyltransferase
   2-Demethylmenaquinone 8 + S-Adenosyl-L-methionine => S-Adenosyl-L-homocysteine + H+ + Menaquinone 8  (cytosol)
   Genes: WP_075581837.1

17. Undecaprenyl diphosphate synthase, EC 2.5.1, 2.5.1.31, 2.5.1.
   Farnesyl diphosphate + 8 Isopentenyl diphosphate => 8 Diphosphate + Undecaprenyl diphosphate  (cytosol)
   Genes: WP_083237029.1

18. Isopentenyl-diphosphate D-isomerase, EC 5.3.3.2
   Isopentenyl diphosphate <=> Dimethylallyl diphosphate  (cytosol)
   Genes: WP_075581152.1

19. 1-hydroxy-2-methyl-2-(E)-butenyl 4-diphosphate reductase (ipdp), EC 1.17.1.2
   H+ + 1-hydroxy-2-methyl-2-(E)-butenyl 4-diphosphate + NADH => H2O + Isopentenyl diphosphate + NAD+  (cytosol)
   Genes: WP_075581450.1

20. Pyridoxine 5'-phosphate synthase
   1-deoxy-D-xylulose 5-phosphate + NAD+ + O-Phospho-4-hydroxy-L-threonine => CO2 + H+ + 2 H2O + NADH + Pyridoxine 5'-phosphate + Phosphate  (cytosol)
   Genes: WP_075581481.1

21. Pyridoxine 5'-phosphate oxidase, EC 1.4.3.5
   O2 + Pyridoxine 5'-phosphate => Hydrogen peroxide + Pyridoxal 5'-phosphate  (cytosol)
   Genes: WP_075582189.1

22. Alanine transaminase
   L-Alanine + Pyridoxal 5'-phosphate => Pyridoxamine 5'-phosphate + Pyruvate  (cytosol)

23. Hypothetical enyme, EC 3.1.3.74
   H2O + Pyridoxamine 5'-phosphate => Phosphate + Pyridoxamine  (cytosol)

24. Pyridoxamine kinase, EC 2.7.1.35
   ATP + Pyridoxamine => ADP + H+ + Pyridoxamine 5'-phosphate  (cytosol)
   Genes: WP_059077204.1

25. Pyridoxamine 5'-phosphate oxidase, EC 1.4.3.5
   H2O + O2 + Pyridoxamine 5'-phosphate => Hydrogen peroxide + Ammonium + Pyridoxal 5'-phosphate  (cytosol)
   Genes: WP_075582189.1

26. Pyridoxal 5-phosphate phosphatase, EC 3.1.3.74
   H2O + Pyridoxal 5'-phosphate => Phosphate + Pyridoxal  (cytosol)
   Genes: WP_059076160.1

27. Pyridoxal kinase, EC 2.7.1.35
   ATP + Pyridoxal => ADP + H+ + Pyridoxal 5'-phosphate  (cytosol)
   Genes: WP_059077204.1

28. Pyridoxine 5-phosphate phosphatase, EC 3.1.3.74
   H2O + Pyridoxine 5'-phosphate => Phosphate + Pyridoxine  (cytosol)
   Genes: WP_059076160.1

29. Pyridoxine kinase, EC 2.7.1.35
   ATP + Pyridoxine => ADP + H+ + Pyridoxine 5'-phosphate  (cytosol)
   Genes: WP_059077204.1

30. Thiazole phosphate synthesis
   ATP + L-Cysteine + 1-deoxy-D-xylulose 5-phosphate + L-Tyrosine => 4-Methyl-5-(2-phosphoethyl)-thiazole + L-Alanine + AMP + CO2 + H+ + H2O + Diphosphate + 4-Hydroxy-benzyl alcohol  (cytosol)
   Genes: WP_059076522.1

31. Thiamine-phosphate diphosphorylase, EC 2.5.1.3
   2-Methyl-4-amino-5-hydroxymethylpyrimidine diphosphate + 4-Methyl-5-(2-phosphoethyl)-thiazole + H+ => Diphosphate + Thiamin monophosphate  (cytosol)
   Genes: WP_059076512.1 or WP_059077020.1 or WP_075581240.1

32. Thiamine-phosphate kinase, EC 2.7.4.16
   ATP + Thiamin monophosphate => ADP + Thiamine diphosphate  (cytosol)
   Genes: WP_059077372.1

33. Acidphosphatase, EC 3.1.3.2
   2 H2O + Thiamine diphosphate => H+ + 2 Phosphate + Thiamin  (cytosol)

34. 4-amino-2-methyl-5-phosphomethylpyrimidine synthetase
   5-amino-1-(5-phospho-D-ribosyl)imidazole + H2O + NAD+ => 4-Amino-2-methyl-5-phosphomethylpyrimidine + 2 Formate + 3 H+ + NADH  (cytosol)
   Genes: WP_059075905.1

35. Phosphomethylpyrimidine kinase, EC 2.7.4.7
   4-Amino-2-methyl-5-phosphomethylpyrimidine + ATP => 2-Methyl-4-amino-5-hydroxymethylpyrimidine diphosphate + ADP  (cytosol)
   Genes: WP_059077020.1 or WP_059077204.1

36. 2-Methyl-4-amino-5-hydroxymethylpyrimidine diphosphatase
   2-Methyl-4-amino-5-hydroxymethylpyrimidine diphosphate + H2O => 4-Amino-2-methyl-5-phosphomethylpyrimidine + H+ + Phosphate  (cytosol)
   Genes: WP_059076160.1

37. Biotin synthase, EC 2.8.1.6
   Dethiobiotin + 2 Sulfur <=> Biotin + Hydrogen sulfide  (cytosol)
   Genes: WP_075581943.1

38. Biotin synthase, EC 2.8.1.6
   S-Adenosyl-L-methionine + Dethiobiotin + Sulfur => Biotin + 5'-Deoxyadenosine + H+ + L-Methionine  (cytosol)
   Genes: WP_075581120.1

39. 5'-deoxyadenosine nuclosidase
   5'-Deoxyadenosine + H2O => 5'-deoxyribose + Adenine  (cytosol)

40. Chorismate pyruvate lyase, EC 4.1.3.40
   Chorismate => 4-Hydroxybenzoate + Pyruvate  (cytosol)
   Genes: WP_059076588.1

41. 3,4-Dihydroxy-2-butanone-4-phosphate synthase, EC 4.1.99.12
   D-Ribulose 5-phosphate => 3,4-dihydroxy-2-butanone 4-phosphate + Formate + H+  (cytosol)
   Genes: WP_059076704.1

42. Riboflavin synthase, EC 2.5.1.78
   4-(1-D-Ribitylamino)-5-aminouracil + 3,4-dihydroxy-2-butanone 4-phosphate => 6,7-Dimethyl-8-(1-D-ribityl)lumazine + 2 H2O + Phosphate  (cytosol)
   Genes: WP_059075890.1 or (WP_059075889.1 and WP_059075890.1)

43. Riboflavin synthase, EC 2.5.1.9
   2 6,7-Dimethyl-8-(1-D-ribityl)lumazine => 4-(1-D-Ribitylamino)-5-aminouracil + Riboflavin  (cytosol)
   Genes: WP_059075889.1 or WP_059075890.1 or (WP_059075889.1 and WP_059075890.1)

44. Riboflavin kinase, EC 2.7.1.26
   ATP + Riboflavin => ADP + FMN + H+  (cytosol)
   Genes: WP_075582073.1

45. FMN adenylyltransferase, EC 2.7.7.2
   ATP + FMN + H+ => FAD + Diphosphate  (cytosol)
   Genes: WP_075582073.1

46. FMN reductase, EC 1.5.1.42
   FMN + H+ + NADH => Reduced FMN + NAD+  (cytosol)
   Genes: WP_059076192.1 or WP_075581652.1

47. FMN reductase, EC 1.5.1.39
   FMN + H+ + NADPH => Reduced FMN + NADP+  (cytosol)
   Genes: WP_059076192.1

48. Erythrose 4-phosphate dehydrogenase, EC 1.2.1.72
   D-Erythrose 4-phosphate + H2O + NAD+ <=> 4-Phospho-D-erythronate + 2 H+ + NADH  (cytosol)
   Genes: WP_059075584.1 or WP_059075586.1

49. Erythronate 4-phosphate (4per) dehydrogenase, EC 1.1.1.290
   4-Phospho-D-erythronate + NAD+ <=> H+ + NADH + 2-Oxo-3-hydroxy-4-phosphobutanoate  (cytosol)
   Genes: WP_083237068.1

50. O-Phospho-4-hydroxy-L-threonine:2-oxoglutarate aminotransferase, EC 2.6.1.52
   L-Glutamate + 2-Oxo-3-hydroxy-4-phosphobutanoate <=> 2-Oxoglutarate + O-Phospho-4-hydroxy-L-threonine  (cytosol)

51. 4-Hydroxy-L-threonine synthase, EC 4.2.3.1
   H2O + O-Phospho-4-hydroxy-L-threonine => 4-Hydroxy-L-threonine + Phosphate  (cytosol)
   Genes: WP_059077398.1

52. 4-Hydroxy-L-threonine kinase, EC 2.7.1
   4-Hydroxy-L-threonine + ATP => ADP + H+ + O-Phospho-4-hydroxy-L-threonine  (cytosol)

53. FAD reductase, EC 1.5.1.45
   FAD + H+ + NADH => FADH2 + NAD+  (cytosol)
   Genes: WP_075581482.1

54. Glutathione oxidoreductase, EC 1.8.1.7
   Oxidized glutathione + H+ + NADPH <=> 2 Reduced glutathione + NADP+  (cytosol)
   Genes: WP_075581603.1

55. GTP cyclohydrolase I, EC 3.5.4.16
   GTP + H2O => 2-Amino-4-hydroxy-6-(erythro-1,2,3-trihydroxypropyl)dihydropteridine triphosphate + Formate + H+  (cytosol)
   Genes: WP_059075412.1 or WP_059077497.1 or WP_075582304.1

56. Dihydroneopterin triphosphate pyrophosphatase, EC 3.6.1.67
   2-Amino-4-hydroxy-6-(erythro-1,2,3-trihydroxypropyl)dihydropteridine triphosphate + H2O => Dihydroneopterin monophosphate + H+ + Diphosphate  (cytosol)
   Genes: WP_075582074.1 or WP_075582195.1

57. Dihydroneopterin monophosphate dephosphorylase, EC 3.6.1.-
   Dihydroneopterin monophosphate + H2O => Dihydroneopterin + Phosphate  (cytosol)
   Genes: WP_075582074.1

58. Dihydroneopterin aldolase reversible, EC 4.1.2.25
   Dihydroneopterin <=> 6-hydroxymethyl dihydropterin + Glycolaldehyde  (cytosol)
   Genes: WP_075582306.1

59. 6-hydroxymethyl-dihydropterin pyrophosphokinase, EC 2.7.6.3
   6-hydroxymethyl dihydropterin + ATP => 6-hydroxymethyl-dihydropterin pyrophosphate + AMP + H+  (cytosol)
   Genes: WP_059077443.1

60. GTP cyclohydrolase II (25drapp), EC 3.5.4.25
   GTP + 3 H2O => 2,5-Diamino-6-(ribosylamino)-4-(3H)-pyrimidinone 5'-phosphate + Formate + 2 H+ + Diphosphate  (cytosol)
   Genes: WP_059076704.1

61. Diaminohydroxyphosphoribosylaminopryrimidine deaminase (25drapp), EC 3.5.4.26
   2,5-Diamino-6-(ribosylamino)-4-(3H)-pyrimidinone 5'-phosphate + H+ + H2O => 5-Amino-6-(5'-phosphoribosylamino)uracil + Ammonium  (cytosol)
   Genes: WP_075581108.1

62. 5-amino-6-(5-phosphoribosylamino)uracil reductase, EC 1.1.1.193
   5-Amino-6-(5'-phosphoribosylamino)uracil + H+ + NADPH => 5-Amino-6-(5'-phosphoribitylamino)uracil + NADP+  (cytosol)
   Genes: WP_075581108.1

63. Pyrimidine phosphatase, EC 3.1.3.-
   5-Amino-6-(5'-phosphoribitylamino)uracil + H2O => 4-(1-D-Ribitylamino)-5-aminouracil + Phosphate  (cytosol)

64. GTP diphosphokinase, EC 2.7.6.5
   ATP + GTP => AMP + Guanosine 3'-diphosphate 5'-triphosphate + H+  (cytosol)
   Genes: WP_059076879.1 or WP_075581157.1

65. Guanosine 3'-diphosphate 5'-triphosphate 3'-diphosphatase, EC 3.1.7.2
   Guanosine 3'-diphosphate 5'-triphosphate + H2O => GTP + Diphosphate  (cytosol)

66. Hydroxyethylthiazole kinase, EC 2.7.1.50
   4-Methyl-5-(2-hydroxyethyl)-thiazole + ATP => 4-Methyl-5-(2-phosphoethyl)-thiazole + ADP + H+  (cytosol)
   Genes: WP_059077147.1 or WP_075581482.1

67. Hydroxymethylpyrimidine kinase (ATP), EC 2.7.1.49
   4-Amino-5-hydroxymethyl-2-methylpyrimidine + ATP => 4-Amino-2-methyl-5-phosphomethylpyrimidine + ADP + H+  (cytosol)
   Genes: WP_059077020.1 or WP_059077204.1

68. 3-methyl-2-oxobutanoate hydroxymethyltransferase, EC 2.1.2.11
   3-Methyl-2-oxobutanoate + H2O + 5,10-Methylenetetrahydrofolate => 2-Dehydropantoate + 5,6,7,8-Tetrahydrofolate  (cytosol)

69. 2-dehydropantoate 2-reductase, EC 1.1.1.169
   2-Dehydropantoate + H+ + NADPH => NADP+ + (R)-Pantoate  (cytosol)
   Genes: WP_075581650.1 or WP_075581688.1 or WP_075581762.1

70. Pantothenate synthase, EC 6.3.2.1
   Beta-Alanine + ATP + (R)-Pantoate => AMP + H+ + (R)-Pantothenate + Diphosphate  (cytosol)
   Genes: WP_059075559.1

71. Pantothenate kinase, EC 2.7.1.33
   ATP + (R)-Pantothenate => D-4'-Phosphopantothenate + ADP + H+  (cytosol)
   Genes: WP_059076712.1

72. Phosphopantothenate-cysteine ligase, EC 6.3.2.5
   D-4'-Phosphopantothenate + CTP + L-Cysteine => N-((R)-4-Phosphopantothenoyl)-L-cysteine + CMP + H+ + Diphosphate  (cytosol)
   Genes: WP_075581251.1

73. Phosphopantothenoylcysteine decarboxylase, EC 4.1.1.36
   N-((R)-4-Phosphopantothenoyl)-L-cysteine + H+ => CO2 + Pantetheine 4'-phosphate  (cytosol)
   Genes: WP_075581251.1

74. Pantetheine-phosphate adenylyltransferase, EC 2.7.7.3
   ATP + H+ + Pantetheine 4'-phosphate => Dephospho-CoA + Diphosphate  (cytosol)
   Genes: WP_059075566.1

75. Dephospho-CoA kinase, EC 2.7.1.24
   ATP + Dephospho-CoA => ADP + CoA + H+  (cytosol)
   Genes: WP_075582070.1

76. NAD diphosphatase, EC 3.6.1.9
   H2O + NAD+ => AMP + 2 H+ + NMN  (cytosol)
   Genes: WP_075581442.1 or WP_075582364.1

77. Nicotinamide-nucleotide adenylyltransferase, EC 2.7.7.18
   ATP + H+ + NMN => NAD+ + Diphosphate  (cytosol)
   Genes: WP_075581334.1

78. NAD kinase, EC 2.7.1.23
   ATP + NAD+ => ADP + H+ + NADP+  (cytosol)
   Genes: WP_059076011.1

79. Nicotinamidase, EC 3.5.1.19
   H2O + Nicotinamide => Nicotinate + Ammonium  (cytosol)
   Genes: WP_059076511.1

80. Nicotinic acid mononucleotide pyrophosphorylase, EC 6.3.4.21
   ATP + H2O + Nicotinate + 5-Phospho-alpha-D-ribose 1-diphosphate => ADP + Nicotinate D-ribonucleotide + Phosphate + Diphosphate  (cytosol)
   Genes: WP_059077353.1

81. Naphthoate synthase, EC 4.1.3.36
   O-Succinylbenzoyl-CoA => CoA + 1,4-Dihydroxy-2-naphthoate  (cytosol)

82. Ribosylnicotinamide kinase, EC 2.7.1.22
   ATP + N Ribosylnicotinamide C11H15N2O5 => ADP + H+ + NMN  (cytosol)
   Genes: WP_075582445.1

83. Biotin synthase
   [2Fe-2S] iron-sulfur cluster + S-Adenosyl-L-methionine + Dethiobiotin => [2Fe-1S] desulfurated iron-sulfur cluster + Biotin + 5'-Deoxyadenosine + H+ + L-Methionine  (cytosol)
   Genes: WP_075581120.1

84. ISC [2Fe-2S] regeneration
   [2Fe-1S] desulfurated iron-sulfur cluster + IscS with bound sulfur + IscU scaffold protein => 4 H+ + IscS sulfur acceptor protein + IscU with bound [2Fe-2S] cluster  (cytosol)
   Genes: WP_059075933.1 and WP_059077328.1

85. ISC Cysteine desulfuration
   L-Cysteine + IscS sulfur acceptor protein => L-Alanine + IscS with bound sulfur  (cytosol)
   Genes: WP_059075933.1

86. ISC [2Fe-2S] Transfer
   4 H+ + IscU with bound [2Fe-2S] cluster => [2Fe-2S] iron-sulfur cluster + IscU scaffold protein  (cytosol)

87. Coproporphyrinogen oxidase (O2 required), EC 1.3.3.3
   Coproporphyrinogen III + 2 H+ + O2 => 2 CO2 + 2 H2O + Protoporphyrinogen IX  (cytosol)
   Genes: WP_075582496.1 or WP_083237032.1

88. Protoporphyrinogen oxidase (aerobic), EC 1.3.3.4
   1.5 O2 + Protoporphyrinogen IX => 3 H2O + Protoporphyrin  (cytosol)
   Genes: WP_075581151.1

89. Ferrochelatase, EC 4.99.1.1
   Fe2+ + Protoporphyrin => 2 H+ + Protoheme  (cytosol)

90. Iron-sulfur cluster damage (peroxide, spontaneous)
   2 [4Fe-4S] iron-sulfur cluster + 2 H+ + Hydrogen peroxide => 2 [3Fe-4S] damaged iron-sulfur cluster + 2 Fe3+ + 2 H2O  (cytosol)
   Genes: none (spontaneous)

91. Iron-sulfur cluster repair
   [3Fe-4S] damaged iron-sulfur cluster + Fe2+ => [4Fe-4S] iron-sulfur cluster  (cytosol)
   Genes: WP_075581162.1

92. Glutamate-1-semialdehyde aminotransferase, EC 5.4.3.8
   L-Glutamate 1-semialdehyde <=> 5-Amino-4-oxopentanoate  (cytosol)
   Genes: WP_059076048.1

93. Porphobilinogen synthase, EC 4.2.1.24
   2 5-Amino-4-oxopentanoate => H+ + 2 H2O + Porphobilinogen  (cytosol)
   Genes: WP_075581926.1

94. Hydroxymethylbilane synthase, EC 4.3.1.8
   H2O + 4 Porphobilinogen => Hydroxymethylbilane + 4 Ammonium  (cytosol)
   Genes: WP_059076060.1

95. Uroporphyrinogen-III synthase, EC 4.2.1.75
   Hydroxymethylbilane => H2O + Uroporphyrinogen III  (cytosol)
   Genes: WP_075581927.1

96. Uroporphyrinogen methyltransferase, EC 2.1.1.107
   2 S-Adenosyl-L-methionine + Uroporphyrinogen III => 2 S-Adenosyl-L-homocysteine + Dihydrosirohydrochlorin + H+  (cytosol)
   Genes: WP_075581927.1 or WP_075581928.1

97. Sirohydrochlorin dehydrogenase (NAD), EC 1.3.1.76
   Dihydrosirohydrochlorin + NAD+ => H+ + NADH + Sirohydrochlorin  (cytosol)
   Genes: WP_075581928.1

98. Sirohydrochlorin ferrochelatase, EC 4.99.1.4
   Fe2+ + Sirohydrochlorin => 3 H+ + Siroheme  (cytosol)
   Genes: WP_075581928.1

99. Uroporphyrinogen decarboxylase (uroporphyrinogen III), EC 4.1.1.37
   4 H+ + Uroporphyrinogen III => 4 CO2 + Coproporphyrinogen III  (cytosol)

100. Glutamyl-tRNA reductase, EC 1.2.1.70
   L-Glutamyl-tRNA(Glu) + H+ + NADPH => L-Glutamate 1-semialdehyde + NADP+ + TRNA (Glu)  (cytosol)
   Genes: WP_075581920.1

101. Glutamyl-tRNA synthetase, EC 6.1.1.24
   ATP + L-Glutamate + TRNA (Glu) => AMP + L-Glutamyl-tRNA(Glu) + Diphosphate  (cytosol)
   Genes: WP_059076905.1 or WP_075581300.1